Valine, leucine and isoleucine degradation in Mycobacterium tuberculosis H37Rv
Subsystem of Mycobacterium tuberculosis H37Rv SEED model (ModelSEED/ProjectNotebooks), a genome-scale metabolic model of Mycobacterium tuberculosis H37Rv. It holds 8 reactions and 10 genes.
The model file names no subsystems; reactions are grouped by the subsystem or pathway that their identifiers have in BiGG, VMH, KEGG or MetaCyc, so a group may be only a fragment of its pathway.

- (R)-2-Methyl-3-oxopropanoyl-CoA_C25H36N7O19P3S ⇌ Succinyl-CoA in the cytosol. (R)-2-Methyl-3-oxopropanoyl-CoA CoA-carbonylmutase (EC 5.4.99.2), encoded by peg.1494 and peg.1495.
- (R)-2-Methyl-3-oxopropanoyl-CoA_C25H36N7O19P3S ⇌ (S)-2-Methyl-3-oxopropanoyl-CoA_C25H36N7O19P3S in the cytosol. (R)-2-Methyl-3-oxopropanoyl-CoA 2-epimerase (EC 5.1.99.1), encoded by peg.856.
- 2-Oxoglutarate + L-Isoleucine ⇌ L-Glutamate + 3MOP in the cytosol. L-Isoleucine:2-oxoglutarate aminotransferase (EC 2.6.1.42), encoded by peg.2212.
- 2-Oxoglutarate + L-Valine ⇌ L-Glutamate + 3-Methyl-2-oxobutanoate in the cytosol. L-Valine:2-oxoglutarate aminotransferase (EC 2.6.1.6), encoded by peg.2212.
- 2-Oxoglutarate + L-Leucine ⇌ L-Glutamate + 4MOP in the cytosol. L-Leucine:2-oxoglutarate aminotransferase (EC 2.6.1.6), encoded by peg.2212.
- NAD + 2-methyl-3-hydroxy-butyryl-CoA → NADH + H+ + 2-Methylacetoacetyl-CoA in the cytosol. (2S,3S)-3-hydroxy-2-methylbutanoyl-CoA:NAD+ oxidoreductase (EC 1.1.1.35), encoded by unknown gene.
- CoA + 2-Methylacetoacetyl-CoA → Acetyl-CoA + Propionyl-CoA in the cytosol. Propanoyl-CoA:acetyl-CoA C-acyltransferase (EC 2.3.1.16), encoded by unknown gene.
- ATP + Propionyl-CoA + H2CO3 → ADP + Phosphate + H+ + (S)-2-Methyl-3-oxopropanoyl-CoA_C25H36N7O19P3S in the cytosol. Propanoyl-CoA:carbon-dioxide ligase (ADP-forming) (EC 6.4.1.3), encoded by (peg.3288 and peg.975) or (peg.2249 and peg.2503) or (peg.2504 and peg.974) or (peg.975 and peg.974).

Genes: peg.1494, peg.1495, peg.856, peg.3288, peg.975, peg.2249, peg.2503, peg.2504, peg.974, peg.2212